Transport, periplasmatic in Salmonella enterica subsp enterica serovar Typhi str E98 3139 (part 1 of 2)
Subsystem of AGORA2 Salmonella enterica subsp enterica serovar Typhi str E98 3139, a genome-scale metabolic model of Salmonella enterica subsp enterica serovar Typhi str E98 3139, version 2.01. It holds 403 reactions.

1. (S)-propane-1,2-diol diffusion extracellular to periplasm
   (S)-propane-1,2-diol [extracellular space] <=> (S)-propane-1,2-diol [periplasm]

2. S-Propane-1,2-diol facilitated transport, periplasmatic
   (S)-propane-1,2-diol [periplasm] <=> (S)-propane-1,2-diol [cytosol]

3. 1,5-Diaminopentane diffusion extracellular to periplasm
   1,5-Diaminopentane [extracellular space] <=> 1,5-Diaminopentane [periplasm]

4. Lysine/Cadaverine antiporter, periplasmatic
   1,5-Diaminopentane [cytosol] + H+ [periplasm] + L-lysine [periplasm] <=> 1,5-Diaminopentane [periplasm] + H+ [cytosol] + L-lysine [cytosol]

5. L-lysine reversible transport via proton symport, periplasmatic
   H+ [periplasm] + L-lysine [periplasm] <=> H+ [cytosol] + L-lysine [cytosol]

6. L-lysine transport out via proton antiport (cytoplasm to extracellular), periplasmatic
   H+ [periplasm] + L-lysine [cytosol] => H+ [cytosol] + L-lysine [periplasm]

7. L-lysine diffusion extracellular to periplasm
   L-lysine [extracellular space] <=> L-lysine [periplasm]

8. 1,5-Diaminopentane (cadaverine) export, periplasmatic
   1,5-Diaminopentane [cytosol] => 1,5-Diaminopentane [periplasm]

9. 2-Dehydro-3-deoxy-D-gluconate diffusion extracellular to periplasm
   2-Dehydro-3-deoxy-D-gluconate [extracellular space] <=> 2-Dehydro-3-deoxy-D-gluconate [periplasm]

10. 2-dehydro-3-deoxy-D-gluconate transport via proton symport, reversible, periplasmatic
   2-Dehydro-3-deoxy-D-gluconate [periplasm] + H+ [periplasm] <=> 2-Dehydro-3-deoxy-D-gluconate [cytosol] + H+ [cytosol]

11. 2-Demethylmenaquinone 8 diffusion extracellular to periplasm
   2-Demethylmenaquinone 8 [extracellular space] <=> 2-Demethylmenaquinone 8 [periplasm]

12. 2-Demethylmenaquinone 8 uptake via ABC transporter, periplasmatic
   2-Demethylmenaquinone 8 [periplasm] + ATP [cytosol] + H2O [cytosol] => 2-Demethylmenaquinone 8 [cytosol] + ADP [cytosol] + H+ [cytosol] + phosphate [cytosol]

13. (3,4-dihydroxyphenyl)acetate diffusion extracellular to periplasm
   (3,4-dihydroxyphenyl)acetate [extracellular space] <=> (3,4-dihydroxyphenyl)acetate [periplasm]

14. (3,4-dihydroxyphenyl)acetate transport in via proton symport reversible, periplasmatic
   (3,4-dihydroxyphenyl)acetate [periplasm] + H+ [periplasm] <=> (3,4-dihydroxyphenyl)acetate [cytosol] + H+ [cytosol]

15. L-dopa diffusion extracellular to periplasm
   L-dopa [extracellular space] <=> L-dopa [periplasm]

16. L-Dopa/Dopamine antiport, periplasmatic
   L-dopa [periplasm] + Dopamine [cytosol] <=> L-dopa [cytosol] + Dopamine [periplasm]

17. Dopamine diffusion extracellular to periplasm
   Dopamine [extracellular space] <=> Dopamine [periplasm]

18. 3-Hydroxyphenylacetate diffusion extracellular to periplasm
   3-Hydroxyphenylacetate [extracellular space] <=> 3-Hydroxyphenylacetate [periplasm]

19. 3-Hydroxyphenylacetate transport in via proton symport reversible, periplasmatic
   3-Hydroxyphenylacetate [periplasm] + H+ [periplasm] <=> 3-Hydroxyphenylacetate [cytosol] + H+ [cytosol]

20. 4-Aminobutanoate diffusion extracellular to periplasm
   4-Aminobutanoate [extracellular space] <=> 4-Aminobutanoate [periplasm]

21. Transport of 4-Aminobutyrate  via Proton Symport, Reversible, periplasmatic
   4-Aminobutanoate [periplasm] + H+ [periplasm] <=> 4-Aminobutanoate [cytosol] + H+ [cytosol]

22. 5-aminosalicylic acid (Mesalamine) diffusion extracellular to periplasm
   5-Aminosalicylic Acid (Mesalamine) [extracellular space] <=> 5-Aminosalicylic Acid (Mesalamine) [periplasm]

23. 5-aminosalicylic acid permease, periplasmatic
   5-Aminosalicylic Acid (Mesalamine) [periplasm] <=> 5-Aminosalicylic Acid (Mesalamine) [cytosol]

24. 5-Fluorouracil diffusion extracellular to periplasm
   5-Fluorouracil [extracellular space] <=> 5-Fluorouracil [periplasm]

25. 5-Fluorouracil transport via Faciliated Diffusion, periplasmatic
   5-Fluorouracil [periplasm] <=> 5-Fluorouracil [cytosol]

26. 7-Aminoclonazepam diffusion extracellular to periplasm
   7-Aminoclonazepam [extracellular space] <=> 7-Aminoclonazepam [periplasm]

27. N-Acetyl-5-Aminosalicylic Acid permease, periplasmatic
   N-Acetyl-5-Aminosalicylic Acid [cytosol] <=> N-Acetyl-5-Aminosalicylic Acid [periplasm]

28. N-Acetyl-5-Aminosalicylic Acid diffusion extracellular to periplasm
   N-Acetyl-5-Aminosalicylic Acid [extracellular space] <=> N-Acetyl-5-Aminosalicylic Acid [periplasm]

29. acetaldehyde diffusion extracellular to periplasm
   Acetaldehyde [extracellular space] <=> Acetaldehyde [periplasm]

30. Acetaldehyde Reversible Transport, periplasmatic
   Acetaldehyde [periplasm] <=> Acetaldehyde [cytosol]

31. N-acetyl-D-glucosamine diffusion extracellular to periplasm
   N-acetyl-D-glucosamine [extracellular space] <=> N-acetyl-D-glucosamine [periplasm]

32. N-acetylglucosamine transport via proton symport irreversible, periplasmatic
   N-acetyl-D-glucosamine [periplasm] + H+ [periplasm] => N-acetyl-D-glucosamine [cytosol] + H+ [cytosol]

33. N-Acetyl-D-glucosamine transport via PEP:Pyr PTS, periplasmatic
   N-acetyl-D-glucosamine [periplasm] + Phosphoenolpyruvate [cytosol] => N-acetyl-D-glucosamine 6-phosphate(2-) [cytosol] + Pyruvate [cytosol]

34. Transport of Pyruvate Reversible via Proton Symport, periplasmatic
   H+ [periplasm] + Pyruvate [periplasm] <=> H+ [cytosol] + Pyruvate [cytosol]

35. N-Acetylisoniazid permease, periplasmatic
   N-Acetylisoniazid [cytosol] <=> N-Acetylisoniazid [periplasm]

36. N-Acetylisoniazid diffusion extracellular to periplasm
   N-Acetylisoniazid [extracellular space] <=> N-Acetylisoniazid [periplasm]

37. N-acetylneuraminate diffusion extracellular to periplasm
   N-acetylneuraminate [extracellular space] <=> N-acetylneuraminate [periplasm]

38. N-acetylneuraminic acid uptake via ABC transporter, periplasmatic
   N-acetylneuraminate [periplasm] + ATP [cytosol] + H2O [cytosol] => N-acetylneuraminate [cytosol] + ADP [cytosol] + H+ [cytosol] + phosphate [cytosol]

39. acetate diffusion extracellular to periplasm
   Acetate [extracellular space] <=> Acetate [periplasm]

40. acetate transporter, periplasmatic
   Acetate [periplasm] <=> Acetate [cytosol]

41. Adenine diffusion extracellular to periplasm
   Adenine [extracellular space] <=> Adenine [periplasm]

42. Adenosine diffusion extracellular to periplasm
   Adenosine [extracellular space] <=> Adenosine [periplasm]

43. Adenosine Transport Cnt3, periplasmatic
   Adenosine [periplasm] + H+ [periplasm] <=> Adenosine [cytosol] + H+ [cytosol]

44. Adenosylcobalamin diffusion extracellular to periplasm
   Adenosylcobalamin [extracellular space] <=> Adenosylcobalamin [periplasm]

45. Adenosylcobalamin transport via ABC system, periplasmatic
   Adenosylcobalamin [periplasm] + ATP [cytosol] + H2O [cytosol] => Adenosylcobalamin [cytosol] + ADP [cytosol] + H+ [cytosol] + phosphate [cytosol]

46. Release of B12 by SIMPle Diffusion, periplasmatic
   Adenosylcobalamin [cytosol] => Adenosylcobalamin [periplasm]

47. 2-Oxoglutarate diffusion extracellular to periplasm
   2-Oxoglutarate [extracellular space] <=> 2-Oxoglutarate [periplasm]

48. 2-oxoglutarate reversible transport via symport, periplasmatic
   2-Oxoglutarate [periplasm] + H+ [periplasm] <=> 2-Oxoglutarate [cytosol] + H+ [cytosol]

49. L-alanyl-L-aspartate diffusion extracellular to periplasm
   L-alanyl-L-aspartate [extracellular space] <=> L-alanyl-L-aspartate [periplasm]

50. L-alanyl-L-aspartate transport via ABC system, periplasmatic
   L-alanyl-L-aspartate [periplasm] + ATP [cytosol] + H2O [cytosol] => ADP [cytosol] + L-alanyl-L-aspartate [cytosol] + H+ [cytosol] + phosphate [cytosol]

51. L-alanyl-L-glutamine diffusion extracellular to periplasm
   L-alanyl-L-glutamine [extracellular space] <=> L-alanyl-L-glutamine [periplasm]

52. L-alanyl-L-glutamine transport via ABC system, periplasmatic
   L-alanyl-L-glutamine [periplasm] + ATP [cytosol] + H2O [cytosol] => ADP [cytosol] + L-alanyl-L-glutamine [cytosol] + H+ [cytosol] + phosphate [cytosol]

53. L-alanyl-L-glutamate diffusion extracellular to periplasm
   L-alanyl-L-glutamate [extracellular space] <=> L-alanyl-L-glutamate [periplasm]

54. L-alanyl-L-glutamate transport via ABC system, periplasmatic
   L-alanyl-L-glutamate [periplasm] + ATP [cytosol] + H2O [cytosol] => ADP [cytosol] + L-alanyl-L-glutamate [cytosol] + H+ [cytosol] + phosphate [cytosol]

55. L-alanylglycine diffusion extracellular to periplasm
   L-alanylglycine [extracellular space] <=> L-alanylglycine [periplasm]

56. L-alanylglycine transport via ABC system, periplasmatic
   L-alanylglycine [periplasm] + ATP [cytosol] + H2O [cytosol] => ADP [cytosol] + L-alanylglycine [cytosol] + H+ [cytosol] + phosphate [cytosol]

57. L-alanyl-L-histidine diffusion extracellular to periplasm
   L-alanyl-L-histidine [extracellular space] <=> L-alanyl-L-histidine [periplasm]

58. L-alanyl-L-histidine transport via ABC system, periplasmatic
   L-alanyl-L-histidine [periplasm] + ATP [cytosol] + H2O [cytosol] => ADP [cytosol] + L-alanyl-L-histidine [cytosol] + H+ [cytosol] + phosphate [cytosol]

59. L-alanyl-L-leucine diffusion extracellular to periplasm
   L-alanyl-L-leucine [extracellular space] <=> L-alanyl-L-leucine [periplasm]

60. L-alanyl-L-leucine transport via ABC system, periplasmatic
   L-alanyl-L-leucine [periplasm] + ATP [cytosol] + H2O [cytosol] => ADP [cytosol] + L-alanyl-L-leucine [cytosol] + H+ [cytosol] + phosphate [cytosol]

61. L-alanyl-L-threonine diffusion extracellular to periplasm
   L-alanyl-L-threonine [extracellular space] <=> L-alanyl-L-threonine [periplasm]

62. L-alanyl-L-threonine transport via ABC system, periplasmatic
   L-alanyl-L-threonine [periplasm] + ATP [cytosol] + H2O [cytosol] => ADP [cytosol] + L-alanyl-L-threonine [cytosol] + H+ [cytosol] + phosphate [cytosol]

63. L-alanine diffusion extracellular to periplasm
   L-alanine [extracellular space] <=> L-alanine [periplasm]

64. Transport of Alanine via Pat4, periplasmatic
   L-alanine [periplasm] <=> L-alanine [cytosol]

65. L-alanine transport in via proton symport, periplasmatic
   L-alanine [periplasm] + H+ [periplasm] => L-alanine [cytosol] + H+ [cytosol]

66. 7-Amino Nitrozepam diffusion extracellular to periplasm
   7-Amino Nitrozepam [extracellular space] <=> 7-Amino Nitrozepam [periplasm]

67. L-arabinose diffusion extracellular to periplasm
   L-arabinose [extracellular space] <=> L-arabinose [periplasm]

68. L-arabinose transport via ABC system, periplasmatic, EC 3.6.3.17
   L-arabinose [periplasm] + ATP [cytosol] + H2O [cytosol] => ADP [cytosol] + L-arabinose [cytosol] + H+ [cytosol] + phosphate [cytosol]

69. Arbutin diffusion extracellular to periplasm
   Arbutin [extracellular space] <=> Arbutin [periplasm]

70. arbutin transport via PEP:Pyr PTS, periplasmatic
   Arbutin [periplasm] + Phosphoenolpyruvate [cytosol] => Arbutin 6-phosphate [cytosol] + Pyruvate [cytosol]

71. L-arginine diffusion extracellular to periplasm
   L-arginine [extracellular space] <=> L-arginine [periplasm]

72. Y+Lat2 Utilized Transport, periplasmatic
   L-arginine [periplasm] + Ornithine [cytosol] <=> L-arginine [cytosol] + Ornithine [periplasm]

73. ornithine transport via ABC system, periplasmatic, EC 3.6.3.21
   ATP [cytosol] + H2O [cytosol] + Ornithine [periplasm] => ADP [cytosol] + H+ [cytosol] + Ornithine [cytosol] + phosphate [cytosol]

74. orntithine reversible transport in via proton symport, periplasmatic
   H+ [periplasm] + Ornithine [periplasm] <=> H+ [cytosol] + Ornithine [cytosol]

75. putrescine/ornithine antiporter, periplasmatic
   Ornithine [cytosol] + Putrescine [periplasm] <=> Ornithine [periplasm] + Putrescine [cytosol]

76. Ornithine diffusion extracellular to periplasm
   Ornithine [extracellular space] <=> Ornithine [periplasm]

77. L-aspartate diffusion extracellular to periplasm
   L-aspartate [extracellular space] <=> L-aspartate [periplasm]

78. L-aspartate transport via ABC system, periplasmatic, EC 3.6.3.21
   L-aspartate [periplasm] + ATP [cytosol] + H2O [cytosol] => ADP [cytosol] + L-aspartate [cytosol] + H+ [cytosol] + phosphate [cytosol]

79. Aspartate transport via proton symport (2 H), periplasmatic
   L-aspartate [periplasm] + 2 H+ [periplasm] <=> L-aspartate [cytosol] + 2 H+ [cytosol]

80. L-asparate transport via proton symport (3 H), periplasmatic
   L-aspartate [periplasm] + 3 H+ [periplasm] => L-aspartate [cytosol] + 3 H+ [cytosol]

81. Benzamide transport via proton symport, periplasm
   Benzamide [periplasm] + H+ [periplasm] <=> Benzamide [cytosol] + H+ [cytosol]

82. beta-glucuronidase reaction product export Benzoate, periplasmatic
   benzoate [cytosol] => benzoate [periplasm]

83. benzoate diffusion extracellular to periplasm
   benzoate [extracellular space] <=> benzoate [periplasm]

84. calcium(2+) diffusion extracellular to periplasm, EC 3.6.3.8
   calcium(2+) [extracellular space] <=> calcium(2+) [periplasm]

85. Calcium transport via proton antiport, irreversible, periplasmatic
   calcium(2+) [periplasm] + H+ [cytosol] => calcium(2+) [cytosol] + H+ [periplasm]

86. Cob(I)alamin diffusion extracellular to periplasm
   Cob(I)alamin [extracellular space] <=> Cob(I)alamin [periplasm]

87. Cob(1)alamin transport via ABC system, periplasmatic, EC 3.6.3.33
   ATP [cytosol] + Cob(I)alamin [periplasm] + H2O [cytosol] => ADP [cytosol] + Cob(I)alamin [cytosol] + H+ [cytosol] + phosphate [cytosol]

88. Cobalamin secretion, periplasmatic
   Cob(I)alamin [cytosol] => Cob(I)alamin [periplasm]

89. Cob(II)alamin diffusion extracellular to periplasm
   Cob(II)alamin [extracellular space] <=> Cob(II)alamin [periplasm]

90. Cob(II)alamin transport via ABC system, periplasmatic
   ATP [cytosol] + Cob(II)alamin [periplasm] + H2O [cytosol] => ADP [cytosol] + Cob(II)alamin [cytosol] + H+ [cytosol] + phosphate [cytosol]

91. cadmium transport out via ABC system, periplasmatic
   ATP [cytosol] + Cadmium [cytosol] + H2O [cytosol] => ADP [cytosol] + Cadmium [periplasm] + H+ [cytosol] + phosphate [cytosol]

92. Cadmium diffusion extracellular to periplasm
   Cadmium [extracellular space] <=> Cadmium [periplasm]

93. L-cysteinylglycine diffusion extracellular to periplasm
   L-cysteinylglycine [extracellular space] <=> L-cysteinylglycine [periplasm]

94. L-cysteinylglycine transport via ABC system, periplasmatic
   ATP [cytosol] + L-cysteinylglycine [periplasm] + H2O [cytosol] => ADP [cytosol] + L-cysteinylglycine [cytosol] + H+ [cytosol] + phosphate [cytosol]

95. Chloramphenicol diffusion extracellular to periplasm
   Chloramphenicol [extracellular space] <=> Chloramphenicol [periplasm]

96. Citrate diffusion extracellular to periplasm
   Citrate [extracellular space] <=> Citrate [periplasm]

97. citrate transport in via proton symport, periplasmatic
   Citrate [periplasm] + H+ [periplasm] => Citrate [cytosol] + H+ [cytosol]

98. Citrate transport via succinate antiport, periplasmatic
   Citrate [periplasm] + Succinate [cytosol] <=> Citrate [cytosol] + Succinate [periplasm]

99. succinate transport via proton symport (2 H), periplasmatic
   2 H+ [periplasm] + Succinate [periplasm] => 2 H+ [cytosol] + Succinate [cytosol]

100. Succinate transport via diffusion, periplasmatic
   Succinate [cytosol] <=> Succinate [periplasm]

101. Succintate transport via proton symport (3 H), periplasmatic
   3 H+ [periplasm] + Succinate [periplasm] => 3 H+ [cytosol] + Succinate [cytosol]

102. Succinate diffusion extracellular to periplasm
   Succinate [extracellular space] <=> Succinate [periplasm]

103. Chloride diffusion extracellular to periplasm
   Chloride [extracellular space] <=> Chloride [periplasm]

104. Major Facilitator(MFS) TCDB:2.A.1.14.6, periplasmatic
   Chloride [periplasm] <=> Chloride [cytosol]

105. carbon dioxide diffusion extracellular to periplasm
   CO2 [extracellular space] <=> CO2 [periplasm]

106. CO2 Transporter via Diffusion, periplasmatic
   CO2 [periplasm] <=> CO2 [cytosol]

107. Co2+ diffusion extracellular to periplasm
   Co2+ [extracellular space] <=> Co2+ [periplasm]

108. cobalt transport in/out via permease (no H+), periplasmatic
   Co2+ [cytosol] <=> Co2+ [periplasm]

109. crotonobetaine diffusion extracellular to periplasm
   crotonobetaine [extracellular space] <=> crotonobetaine [periplasm]

110. Crotonobetaine transport, periplasmatic
   crotonobetaine [cytosol] => crotonobetaine [periplasm]

111. Cu2+ diffusion extracellular to periplasm
   Cu2+ [extracellular space] <=> Cu2+ [periplasm]

112. Copper transport via ABC system, periplasmatic
   ATP [cytosol] + Cu2+ [periplasm] + H2O [cytosol] => ADP [cytosol] + Cu2+ [cytosol] + H+ [cytosol] + phosphate [cytosol]

113. Copper export via ATPase, periplasmatic
   ATP [cytosol] + Cu2+ [cytosol] + H2O [cytosol] => ADP [cytosol] + Cu2+ [periplasm] + H+ [cytosol] + phosphate [cytosol]

114. L-cysteine diffusion extracellular to periplasm
   L-cysteine [extracellular space] <=> L-cysteine [periplasm]

115. L-cysteine reversible transport via proton symport, periplasmatic
   L-cysteine [periplasm] + H+ [periplasm] <=> L-cysteine [cytosol] + H+ [cytosol]

116. Cytidine diffusion extracellular to periplasm
   Cytidine [extracellular space] <=> Cytidine [periplasm]

117. Cytidine Transport in via Proton Symport, Reversible, periplasmatic
   Cytidine [periplasm] + H+ [periplasm] <=> Cytidine [cytosol] + H+ [cytosol]

118. Clonazepam diffusion extracellular to periplasm
   Clonazepam [extracellular space] <=> Clonazepam [periplasm]

119. 2-deoxyadenosine diffusion extracellular to periplasm
   2-deoxyadenosine [extracellular space] <=> 2-deoxyadenosine [periplasm]

120. deoxyadenosine transport in via proton symport reversible, periplasmatic
   2-deoxyadenosine [periplasm] + H+ [periplasm] <=> 2-deoxyadenosine [cytosol] + H+ [cytosol]

121. Deoxycytidine diffusion extracellular to periplasm
   Deoxycytidine [extracellular space] <=> Deoxycytidine [periplasm]

122. deoxycytidine transport in via proton symport reversible, periplasmatic
   Deoxycytidine [periplasm] + H+ [periplasm] <=> Deoxycytidine [cytosol] + H+ [cytosol]

123. Gemcitabine diffusion extracellular to periplasm
   Gemcitabine [extracellular space] <=> Gemcitabine [periplasm]

124. Cytidine Deaminase (Gemcitabine), periplasmatic
   Gemcitabine + H2O + H+ => 2,2-Difluorodeoxyuridine + Ammonium  (periplasm)

125. 2,2-Difluorodeoxyuridine diffusion extracellular to periplasm
   2,2-Difluorodeoxyuridine [extracellular space] <=> 2,2-Difluorodeoxyuridine [periplasm]

126. Deoxyguanosine diffusion extracellular to periplasm
   Deoxyguanosine [extracellular space] <=> Deoxyguanosine [periplasm]

127. deoxyguanosine transport in via proton symport, periplasmatic
   Deoxyguanosine [periplasm] + H+ [periplasm] => Deoxyguanosine [cytosol] + H+ [cytosol]

128. 5,6-Dihydro-5-fluorouracil diffusion extracellular to periplasm
   5,6-Dihydro-5-fluorouracil [extracellular space] <=> 5,6-Dihydro-5-fluorouracil [periplasm]

129. 5,6-Dihydro 5-Fluoro Uracil Transport via Faciliated Diffusion, periplasmatic
   5,6-Dihydro-5-fluorouracil [periplasm] <=> 5,6-Dihydro-5-fluorouracil [cytosol]

130. Deoxyinosine diffusion extracellular to periplasm
   Deoxyinosine [extracellular space] <=> Deoxyinosine [periplasm]

131. deoxyinosine transport in via proton symport, periplasmatic
   Deoxyinosine [periplasm] + H+ [periplasm] => Deoxyinosine [cytosol] + H+ [cytosol]

132. Dimethyl sulfoxide diffusion extracellular to periplasm
   Dimethyl sulfoxide [extracellular space] <=> Dimethyl sulfoxide [periplasm]

133. Dimethyl sulfide diffusion extracellular to periplasm
   Dimethyl sulfide [extracellular space] <=> Dimethyl sulfide [periplasm]

134. 2-deoxy-D-ribose diffusion extracellular to periplasm
   2-deoxy-D-ribose [extracellular space] <=> 2-deoxy-D-ribose [periplasm]

135. Deoxyribose transport via ABC system, periplasmatic
   ATP [cytosol] + 2-deoxy-D-ribose [periplasm] + H2O [cytosol] => ADP [cytosol] + 2-deoxy-D-ribose [cytosol] + H+ [cytosol] + phosphate [cytosol]

136. Deoxyuridine diffusion extracellular to periplasm
   Deoxyuridine [extracellular space] <=> Deoxyuridine [periplasm]

137. deoxyuridine transport in via proton symport, periplasmatic
   Deoxyuridine [periplasm] + H+ [periplasm] => Deoxyuridine [cytosol] + H+ [cytosol]

138. etha[c] diffusion extracellular to periplasm
   Ethanolamine [extracellular space] <=> Ethanolamine [periplasm]

139. Ethanolamine transport in via proton symport, periplasmatic
   Ethanolamine [periplasm] + H+ [periplasm] => Ethanolamine [cytosol] + H+ [cytosol]

140. ethanol diffusion extracellular to periplasm
   Ethanol [extracellular space] <=> Ethanol [periplasm]

141. ethanol reversible transport via proton symport, periplasmatic
   Ethanol [periplasm] + H+ [periplasm] <=> Ethanol [cytosol] + H+ [cytosol]

142. 5-Fluorocytosine diffusion extracellular to periplasm
   5-Fluorocytosine [extracellular space] <=> 5-Fluorocytosine [periplasm]

143. 5-fluorocytosine transport via Faciliated Diffusion, periplasmatic
   5-Fluorocytosine [periplasm] <=> 5-Fluorocytosine [cytosol]

144. Fe2+ diffusion extracellular to periplasm
   Fe2+ [extracellular space] <=> Fe2+ [periplasm]

145. iron (II) transport via ABC system, periplasmatic
   ATP [cytosol] + Fe2+ [periplasm] + H2O [cytosol] => ADP [cytosol] + Fe2+ [cytosol] + H+ [cytosol] + phosphate [cytosol]

146. Fe3+ diffusion extracellular to periplasm
   Fe3+ [extracellular space] <=> Fe3+ [periplasm]

147. iron (III) transport via ABC system, periplasmatic, EC 3.6.3.30
   ATP [cytosol] + Fe3+ [periplasm] + H2O [cytosol] => ADP [cytosol] + Fe3+ [cytosol] + H+ [cytosol] + phosphate [cytosol]

148. Ferrichrome diffusion extracellular to periplasm
   Ferrichrome [extracellular space] <=> Ferrichrome [periplasm]

149. Ferrichrome transport via ABC module, periplasmatic, EC 3.6.3.34
   ATP [cytosol] + Ferrichrome [periplasm] + H2O [cytosol] => ADP [cytosol] + Ferrichrome [cytosol] + H+ [cytosol] + phosphate [cytosol]

150. Formate diffusion extracellular to periplasm
   Formate [extracellular space] <=> Formate [periplasm]

151. formate transport in via proton symport, periplasmatic
   Formate [periplasm] + H+ [periplasm] <=> Formate [cytosol] + H+ [cytosol]

152. D-Fructose diffusion extracellular to periplasm
   D-Fructose [extracellular space] <=> D-Fructose [periplasm]

153. D-fructose transport via PEP:Pyr PTS, periplasmatic
   D-Fructose [periplasm] + Phosphoenolpyruvate [cytosol] => D-Fructose 1-phosphate [cytosol] + Pyruvate [cytosol]

154. L-Fucose 1-phosphate diffusion extracellular to periplasm
   L-Fucose 1-phosphate [extracellular space] <=> L-Fucose 1-phosphate [periplasm]

155. Fucose 1-phosphate transport via phosphate antiport, periplasmatic
   L-Fucose 1-phosphate [periplasm] + 2 phosphate [cytosol] <=> L-Fucose 1-phosphate [cytosol] + 2 phosphate [periplasm]

156. L-fucose diffusion extracellular to periplasm
   L-fucose [extracellular space] <=> L-fucose [periplasm]

157. L-fucose transport via proton symport (2 per proton), periplasmatic
   2 L-fucose [periplasm] + H+ [periplasm] <=> 2 L-fucose [cytosol] + H+ [cytosol]

158. Fumarate diffusion extracellular to periplasm
   Fumarate [extracellular space] <=> Fumarate [periplasm]

159. Fumarate transport via proton symport (2 H), periplasmatic
   Fumarate [periplasm] + 2 H+ [periplasm] => Fumarate [cytosol] + 2 H+ [cytosol]

160. fumarate reversible transport via symport, periplasmatic
   Fumarate [periplasm] + H+ [periplasm] <=> Fumarate [cytosol] + H+ [cytosol]

161. D-Glucose 6-phosphate diffusion extracellular to periplasm
   D-Glucose 6-phosphate [extracellular space] <=> D-Glucose 6-phosphate [periplasm]

162. Glucose-6-phosphate transport via phosphate antiport, periplasmatic
   D-Glucose 6-phosphate [periplasm] + 2 phosphate [cytosol] => D-Glucose 6-phosphate [cytosol] + 2 phosphate [periplasm]

163. D-Galactarate diffusion extracellular to periplasm
   D-Galactarate [extracellular space] <=> D-Galactarate [periplasm]

164. galactarate transport in via proton symport, periplasmatic
   D-Galactarate [periplasm] + H+ [periplasm] <=> D-Galactarate [cytosol] + H+ [cytosol]

165. galactitol diffusion extracellular to periplasm
   galactitol [extracellular space] <=> galactitol [periplasm]

166. Galactitol transport via PEP:Pyr PTS, periplasmatic
   galactitol [periplasm] + Phosphoenolpyruvate [cytosol] => Galactitol 1-phosphate [cytosol] + Pyruvate [cytosol]

167. D-Galactose diffusion extracellular to periplasm
   D-Galactose [extracellular space] <=> D-Galactose [periplasm]

168. D-galactose transport via ABC system, periplasmatic, EC 3.6.3.17
   ATP [cytosol] + D-Galactose [periplasm] + H2O [cytosol] => ADP [cytosol] + D-Galactose [cytosol] + H+ [cytosol] + phosphate [cytosol]

169. D-Galactose Transport via Proton Symport, periplasmatic
   D-Galactose [periplasm] + 2 H+ [periplasm] <=> D-Galactose [cytosol] + 2 H+ [cytosol]

170. D-Glucosamine diffusion extracellular to periplasm
   D-Glucosamine [extracellular space] <=> D-Glucosamine [periplasm]

171. D-glucosamine transport via PEP:Pyr PTS, periplasmatic
   D-Glucosamine [periplasm] + Phosphoenolpyruvate [cytosol] => D-Glucosamine 6-phosphate [cytosol] + Pyruvate [cytosol]

172. glucosamine transport (proton symport), periplasmatic
   D-Glucosamine [periplasm] + H+ [periplasm] <=> D-Glucosamine [cytosol] + H+ [cytosol]

173. gamma-butyrobetaine diffusion extracellular to periplasm
   gamma-butyrobetaine [extracellular space] <=> gamma-butyrobetaine [periplasm]

174. gamma-butyrobetaine transport, periplasmatic
   gamma-butyrobetaine [cytosol] => gamma-butyrobetaine [periplasm]

175. glycolaldehyde diffusion extracellular to periplasm
   glycolaldehyde [extracellular space] <=> glycolaldehyde [periplasm]

176. Glycoaldehydye reversible transport, periplasmatic
   glycolaldehyde [periplasm] <=> glycolaldehyde [cytosol]

177. D-gluconate diffusion extracellular to periplasm
   D-gluconate [extracellular space] <=> D-gluconate [periplasm]

178. D-gluconate transport via proton symport, reversible, periplasmatic
   D-gluconate [periplasm] + H+ [periplasm] <=> D-gluconate [cytosol] + H+ [cytosol]

179. D-glucarate(2-) diffusion extracellular to periplasm
   D-glucarate(2-) [extracellular space] <=> D-glucarate(2-) [periplasm]

180. glucarate transport in via proton symport, periplasmatic
   D-glucarate(2-) [periplasm] + H+ [periplasm] <=> D-glucarate(2-) [cytosol] + H+ [cytosol]

181. D-glucuronate diffusion extracellular to periplasm
   D-glucuronate [extracellular space] <=> D-glucuronate [periplasm]

182. glucuronate transport in via proton symport, periplasmatic
   D-glucuronate [periplasm] + H+ [periplasm] <=> D-glucuronate [cytosol] + H+ [cytosol]

183. D-glucose diffusion extracellular to periplasm
   D-glucose [extracellular space] <=> D-glucose [periplasm]

184. D-glucose transport via ABC system, periplasmatic, EC 3.6.3.17
   ATP [cytosol] + D-glucose [periplasm] + H2O [cytosol] => ADP [cytosol] + D-glucose [cytosol] + H+ [cytosol] + phosphate [cytosol]

185. D-glucose transport via PEP:Pyr PTS, periplasmatic
   D-glucose [periplasm] + Phosphoenolpyruvate [cytosol] => D-Glucose 6-phosphate [cytosol] + Pyruvate [cytosol]

186. D-glucose transport in via proton symport, periplasmatic
   D-glucose [periplasm] + H+ [periplasm] => D-glucose [cytosol] + H+ [cytosol]

187. L-glutamine diffusion extracellular to periplasm
   L-glutamine [extracellular space] <=> L-glutamine [periplasm]

188. L-glutamine transport via ABC system, periplasmatic, EC 3.6.3.21
   ATP [cytosol] + L-glutamine [periplasm] + H2O [cytosol] => ADP [cytosol] + L-glutamine [cytosol] + H+ [cytosol] + phosphate [cytosol]

189. L-glutamate diffusion extracellular to periplasm
   L-glutamate [extracellular space] <=> L-glutamate [periplasm]

190. L-glutamate transport via ABC system, periplasmatic, EC 3.6.3.21
   ATP [cytosol] + L-glutamate [periplasm] + H2O [cytosol] => ADP [cytosol] + L-glutamate [cytosol] + H+ [cytosol] + phosphate [cytosol]

191. Na+/glutamate symport (reversible), periplasmatic
   L-glutamate [periplasm] + Sodium [periplasm] <=> L-glutamate [cytosol] + Sodium [cytosol]

192. Glycyl-L-asparagine diffusion extracellular to periplasm
   Glycyl-L-asparagine [extracellular space] <=> Glycyl-L-asparagine [periplasm]

193. Glycyl-L-asparagine transport via ABC system, periplasmatic
   ATP [cytosol] + Glycyl-L-asparagine [periplasm] + H2O [cytosol] => ADP [cytosol] + Glycyl-L-asparagine [cytosol] + H+ [cytosol] + phosphate [cytosol]

194. Glycyl-L-aspartate diffusion extracellular to periplasm
   Glycyl-L-aspartate [extracellular space] <=> Glycyl-L-aspartate [periplasm]

195. Glycyl-L-aspartate transport via ABC system, periplasmatic
   ATP [cytosol] + Glycyl-L-aspartate [periplasm] + H2O [cytosol] => ADP [cytosol] + Glycyl-L-aspartate [cytosol] + H+ [cytosol] + phosphate [cytosol]

196. glycine betaine diffusion extracellular to periplasm
   glycine betaine [extracellular space] <=> glycine betaine [periplasm]

197. Glycine betaine transport via ABC system, periplasmatic
   ATP [cytosol] + glycine betaine [periplasm] + H2O [cytosol] => ADP [cytosol] + glycine betaine [cytosol] + H+ [cytosol] + phosphate [cytosol]

198. Glycerol 3-phosphate diffusion extracellular to periplasm
   Glycerol 3-phosphate [extracellular space] <=> Glycerol 3-phosphate [periplasm]

199. sn-Glycerol 3-phosphate transport via ABC system, periplasmatic, EC 3.6.3.20
   ATP [cytosol] + Glycerol 3-phosphate [periplasm] + H2O [cytosol] => ADP [cytosol] + Glycerol 3-phosphate [cytosol] + H+ [cytosol] + phosphate [cytosol]